Benzoxazinoid biosynthesis in Buchnera aphidicola subsp. Acyrthosiphon pisum (strain Tuc7)
Subsystem of Path2Models BMID000000141892, a genome-scale metabolic model of Buchnera aphidicola subsp. Acyrthosiphon pisum (strain Tuc7). It holds 1 reaction and 1 gene.
The model assigns no subsystems; reactions are grouped by the KEGG pathway of their KEGG reaction, so a group may be only a fragment of its pathway. Arrows are two-way because the pipeline did not curate directions.

- indole + D-glyceraldehyde 3-phosphate <=> (1S,2R)-1-C-(indol-3-yl)glycerol 3-phosphate(2-) in the intracellular. (1S,2R)-1-C-(indol-3-yl)glycerol 3-phosphate D-glyceraldehyde-3-phosphate-lyase (EC 4.1.2.8, 4.2.1.20), encoded by BUAPTUC7_274.